One subsystem of GCF_000008765.1-checkpoint (canc1993/cheshire-gapfilling), a genome-scale metabolic model of an organism or community that the file does not name: 6 reactions and 8 genes.
The model file names no subsystems; reactions are grouped by the subsystem or pathway that their identifiers have in BiGG, VMH, KEGG or MetaCyc, so a group may be only a fragment of its pathway.

1. Glutaminase, EC 6.3.5.5
   L-Glutamine + H2O -> L-Glutamate + Ammonium  (periplasm)
   Genes: NP_348340.1

2. Glutamine synthetase, EC 6.3.1.2
   ATP + L-Glutamate + Ammonium -> ADP + L-Glutamine + H+ + Phosphate  (cytosol)
   Genes: NP_349265.1

3. Glutamate synthase  NADH2, EC 1.4.1.14
   2-Oxoglutarate + L-Glutamine + H+ + NADH -> 2 L-Glutamate + NAD+  (cytosol)
   Genes: G_NP_348299_1 or NP_348300.1

4. Glutamate Decarboxylase, EC 4.1.1.15
   L-Glutamate + H+ -> 4-Aminobutanoate + CO2  (cytosol)
   Genes: NP_348954.1

5. Glutamate dehydrogenase (NADP), EC 1.4.1.4
   L-Glutamate + H2O + NADP+ <-> 2-Oxoglutarate + H+ + NADPH + Ammonium  (cytosol)
   Genes: NP_347373.1

6. Glutamate synthase (NADPH), EC 1.4.1.13
   2-Oxoglutarate + L-Glutamine + H+ + NADPH -> 2 L-Glutamate + NADP+  (cytosol)
   Genes: G_NP_347400_1 or NP_348299.1 or NP_348300.1 or (G_NP_347400_1 and NP_348299.1) or (G_NP_348299_1 and NP_348300.1)

Genes: NP_349265.1, NP_348954.1, NP_347373.1, NP_348340.1, G_NP_348299_1, NP_348300.1, G_NP_347400_1, NP_348299.1

Subsystem: Glutamate metabolism